One subsystem of Lactobacillus salivarius strain CCuG45735 (Tjmoutinho/Lactobacillus), a genome-scale metabolic model of Ligilactobacillus salivarius: 7 reactions and 3 genes.
The model file names no subsystems; reactions are grouped by the subsystem or pathway that their identifiers have in BiGG, VMH, KEGG or MetaCyc, so a group may be only a fragment of its pathway.

- H2O + GTP -> Formamidopyrimidine nucleoside triphosphate in the cytosol. GTP 8,9-hydrolase (EC 3.5.4.16), encoded by 1624__SBML_DOT?SBML_DOT__peg_._714.
- H2O + Formamidopyrimidine nucleoside triphosphate <-> Formate + H+ + 2,5-Diaminopyrimidine nucleoside triphosphate in the cytosol. formamidopyrimidine nucleoside triphosphate amidohydrolase (EC 3.5.4.16), encoded by 1624__SBML_DOT?SBML_DOT__peg_._714.
- 2,5-Diaminopyrimidine nucleoside triphosphate <-> 2,5-Diamino-6-(5'-triphosphoryl-3',4'-trihydroxy-2'-oxopentyl)- amino-4-oxopyrimidine in the cytosol. 2,5-Diaminopyrimidine nucleoside triphosphate mutase (EC 3.5.4.16), encoded by 1624__SBML_DOT?SBML_DOT__peg_._714.
- 2,5-Diamino-6-(5'-triphosphoryl-3',4'-trihydroxy-2'-oxopentyl)- amino-4-oxopyrimidine -> H2O + 7,8-Dihydroneopterin 3'-triphosphate in the cytosol. 2-Amino-4-hydroxy-6-(erythro-1,2,3-trihydroxypropyl) dihydropteridine triphosphate hydrolase (EC 3.5.4.16), encoded by 1624__SBML_DOT?SBML_DOT__peg_._714.
- 3 H2O + 7,8-Dihydroneopterin 3'-triphosphate -> 3 Phosphate + 3 H+ + Dihydroneopterin in the cytosol. 2-Amino-4-hydroxy-6-(erythro-1,2,3-trihydroxypropyl) dihydropteridine triphosphate phosphohydrolase (alkaline optimum) (EC 3.1.3.1), encoded by 1624__SBML_DOT?SBML_DOT__peg_._1142.
- ATP + L-Glutamate + Dihydropteroate -> ADP + Phosphate + H+ + Dihydrofolate in the cytosol. 7,8-dihydropteroate:L-glutamate ligase (ADP-forming) (EC 6.3.2.12, 6.3.2.17), encoded by 1624__SBML_DOT?SBML_DOT__peg_._862 and 1624__SBML_DOT?SBML_DOT__peg_._862.
- ATP + L-Glutamate + Tetrahydrofolate -> ADP + Phosphate + H+ + THF-L-glutamate in the cytosol. Tetrahydrofolate:L-glutamate gamma-ligase (ADP-forming) (EC 6.3.2.17), encoded by 1624__SBML_DOT?SBML_DOT__peg_._862 and 1624__SBML_DOT?SBML_DOT__peg_._862.

Subsystem: Folate biosynthesis